AGORA 1.03 Yersinia enterocolitica subsp. enterocolitica 8081: Valine, leucine, and isoleucine metabolism
Organism: Yersinia enterocolitica subsp. enterocolitica 8081
31 reactions and 28 genes.

1. dihydroxy-acid dehydratase (2,3-dihydroxy-3-methylbutanoate), EC 4.2.1.9
   (R)-2,3-Dihydroxy-3-methylbutanoate => 3-methyl-2-oxobutanoate + H2O  (cytosol)
   Genes: 393305.7.peg.243

2. 3-methyl-2-oxobutanoate synthase
   3-Carboxy-3-hydroxy-4-methylpentanoate + CoA + H+ <=> 3-methyl-2-oxobutanoate + Acetyl-CoA + H2O  (cytosol)
   Genes: 393305.7.peg.748

3. 2-oxoisovalerate dehydrogenase (acylating; 3-methyl-2-oxobutanoate), EC 1.2.1.25
   3-methyl-2-oxobutanoate + CoA + NAD+ => CO2 + isobutyryl-CoA(4-) + NADH  (cytosol)

4. Valine Transaminase, EC 2.6.1.42, 2.6.1.6
   2-Oxoglutarate + L-valine <=> 3-methyl-2-oxobutanoate + L-glutamate(1-)  (cytosol)
   Genes: 393305.7.peg.242

5. Valine-pyruvate aminotransferase, reversible, EC 2.6.1.66
   pyruvate + L-valine <=> 3-methyl-2-oxobutanoate + L-alanine  (cytosol)
   Genes: 393305.7.peg.4429

6. Isoleucine Transaminase, EC 2.6.1.42
   2-Oxoglutarate + L-isoleucine <=> 3-methyl-2-oxopentanoate + L-glutamate(1-)  (cytosol)
   Genes: 393305.7.peg.242

7. 2-oxoisovalerate dehydrogenase (acylating; 3-methyl-2-oxopentanoate), EC 1.2.1, 1.2.1.25
   3-methyl-2-oxopentanoate + CoA + NAD+ => 2-methylbutanoyl-CoA(4-) + CO2 + NADH  (cytosol)

8. (S)-2-methylbutanoyl-CoA:oxygen 2,3-oxidoreductase, EC 1.3.99.2
   2 2-methylbutanoyl-CoA(4-) + O2 => 2 2-methylcrotonoyl-CoA(4-) + 2 H2O  (cytosol)
   Genes: g.26596.CDS.3392

9. Leucine Transaminase, EC 2.6.1.42, 2.6.1.6, 2.6.1.67
   2-Oxoglutarate + L-leucine <=> 4-methyl-2-oxopentanoate + L-glutamate(1-)  (cytosol)
   Genes: 393305.7.peg.242

10. 2-oxoisovalerate dehydrogenase (acylating; 4-methyl-2-oxopentaoate), EC 1.2.1, 1.2.1.25
   4-methyl-2-oxopentanoate + CoA + NAD+ <=> CO2 + Isovaleryl-CoA + NADH  (cytosol)
   Genes: unknown gene

11. 3 hydroxyisobutyrate dehydrogenase
   3-hydroxy-2-methylpropanoate + NAD+ => 2-methyl-3-oxopropanoate + H+ + NADH  (cytosol)
   Genes: g.26596.CDS.1870 or g.26596.CDS.647

12. methylmalonate-semialdehyde dehydrogenase, EC 1.2.1.27
   2-methyl-3-oxopropanoate + CoA + NAD+ => CO2 + NADH + Propanoyl-CoA  (cytosol)
   Genes: g.26596.CDS.4211

13. 3-isopropylmalate dehydrogenase (EC 1.1.1.85)
   3-Carboxy-2-hydroxy-4-methylpentanoate + NAD+ <=> 3-Carboxy-4-methyl-2-oxopentanoate + H+ + NADH  (cytosol)
   Genes: 393305.7.peg.747

14. 2-Oxo-4-methyl-3-carboxypentanoate decarboxylation, EC 1.1.1.85
   3-Carboxy-4-methyl-2-oxopentanoate + H+ => 4-methyl-2-oxopentanoate + CO2  (cytosol)
   Genes: g.26596.CDS.153

15. 3-isopropylmalate dehydratase, EC 4.2.1.33
   3-Carboxy-2-hydroxy-4-methylpentanoate <=> 2-Isopropylmaleate + H2O  (cytosol)
   Genes: 393305.7.peg.745 or 393305.7.peg.746

16. 2-isopropylmalate hydratase, EC 4.2.1.33
   2-Isopropylmaleate + H2O <=> 3-Carboxy-3-hydroxy-4-methylpentanoate  (cytosol)
   Genes: g.26596.CDS.522 or g.26596.CDS.15 or (g.26596.CDS.522 and g.26596.CDS.15)

17. ketol-acid reductoisomerase (2,3-dihydroxy-3-methylbutanoate), EC 1.1.1.383, 1.1.1.86
   (R)-2,3-Dihydroxy-3-methylbutanoate + NADP+ <=> (S)-2-Acetolactate + H+ + NADPH  (cytosol)
   Genes: 393305.7.peg.247

18. 2-Acetolactate pyruvate-lyase (carboxylating), EC 2.2.1.6
   (S)-2-Acetolactate + Thiamine diphosphate <=> Hydroxy ethyl Thiamin diphosphate + pyruvate  (cytosol)
   Genes: 393305.7.peg.2225 or 393305.7.peg.2226 or 393305.7.peg.240 or 393305.7.peg.241 or 393305.7.peg.4276 or 393305.7.peg.752 or 393305.7.peg.753

19. (S)-2-Aceto-2-hydroxybutanoate pyruvate-lyase (carboxylating)
   2-Oxobutanoate + Hydroxy ethyl Thiamin diphosphate <=> (S)-2-Aceto-2-hydroxybutanoate + Thiamine diphosphate  (cytosol)
   Genes: 393305.7.peg.2225 or 393305.7.peg.2226 or 393305.7.peg.240 or 393305.7.peg.241 or 393305.7.peg.4276 or 393305.7.peg.752 or 393305.7.peg.753

20. (S)-2-Aceto-2-hydroxybutanoate isomerase
   (S)-2-Aceto-2-hydroxybutanoate <=> (R)-3-Hydroxy-3-methyl-2-oxopentanoate  (cytosol)
   Genes: g.26596.CDS.976 or g.26596.CDS.976

21. (R)-2,3-Dihydroxy-3-methylpentanoate:NADP+ oxidoreductase
   (R)-2,3-Dihydroxy-3-methylpentanoate + NADP+ <=> (R)-3-Hydroxy-3-methyl-2-oxopentanoate + H+ + NADPH  (cytosol)
   Genes: g.26596.CDS.976 or g.26596.CDS.976

22. ketol-acid reductoisomerase (2-Acetolactate), EC 1.1.1.86
   (S)-2-Aceto-2-hydroxybutanoate + H+ + NADPH <=> (R)-2,3-Dihydroxy-3-methylpentanoate + NADP+  (cytosol)
   Genes: 393305.7.peg.247

23. Dihydroxy-acid dehydratase (2,3-dihydroxy-3-methylpentanoate), EC 4.2.1.9
   (R)-2,3-Dihydroxy-3-methylpentanoate => 3-methyl-2-oxopentanoate + H2O  (cytosol)
   Genes: 393305.7.peg.243

24. pyruvatethiamin diphosphate acetaldehydetransferase
   H+ + pyruvate + Thiamine diphosphate => CO2 + Hydroxy ethyl Thiamin diphosphate  (cytosol)
   Genes: 393305.7.peg.2225 or 393305.7.peg.2226 or 393305.7.peg.240 or 393305.7.peg.241 or 393305.7.peg.4276 or 393305.7.peg.752 or 393305.7.peg.753

25. Lipoamide synthase
   S-Acetyldihydrolipoamide + Thiamine diphosphate => Hydroxy ethyl Thiamin diphosphate + lipoamide  (cytosol)
   Genes: g.26596.CDS.178

26. (S)-2-Acetolactate isomerase
   (S)-2-Acetolactate <=> 2-Oxo-3-hydroxyisovalerate  (cytosol)
   Genes: g.26596.CDS.976

27. ketol-acid reductoisomerase (2,3-dihydroxy-3-methylbutanoate)
   (R)-2,3-Dihydroxy-3-methylbutanoate + NADP+ <=> 2-Oxo-3-hydroxyisovalerate + H+ + NADPH  (cytosol)
   Genes: 393305.7.peg.247

28. 2-Methylacetyl-CoA thiolase, EC 2.3.1.16, 2.3.1.9
   2-methylacetoacetyl-CoA(4-) + CoA => Acetyl-CoA + Propanoyl-CoA  (cytosol)
   Genes: g.26596.CDS.554 or g.26596.CDS.1570

29. Methylmalonyl Coenzyme A Decarboxylase, EC 4.1.1.41, 4.1.1.9
   H+ + (S)-methylmalonyl-CoA(5-) => CO2 + Propanoyl-CoA  (cytosol)
   Genes: g.26596.CDS.2600

30. methylmalonate-semialdehyde dehydrogenase (propanol), EC 1.2.1.87
   CoA + NAD+ + Propanal => H+ + NADH + Propanoyl-CoA  (cytosol)
   Genes: g.26596.CDS.2152

31. methylmalonate-semialdehyde dehydrogenase (malonic semialdehyde), EC 1.2.1, 1.2.1.18, 1.2.1.27
   CoA + 3-oxopropanoate + NAD+ => Acetyl-CoA + CO2 + NADH  (cytosol)
   Genes: g.26596.CDS.4211

Genes: g.26596.CDS.976, 393305.7.peg.748, 393305.7.peg.2225, 393305.7.peg.2226, 393305.7.peg.240, 393305.7.peg.241, 393305.7.peg.4276, 393305.7.peg.752, 393305.7.peg.753, g.26596.CDS.3392, 393305.7.peg.243, g.26596.CDS.1870, g.26596.CDS.647, 393305.7.peg.242, 393305.7.peg.747, 393305.7.peg.745, 393305.7.peg.746, g.26596.CDS.522, g.26596.CDS.15, 393305.7.peg.247, g.26596.CDS.178, g.26596.CDS.554, g.26596.CDS.1570, g.26596.CDS.2600, g.26596.CDS.4211, g.26596.CDS.2152, g.26596.CDS.153, 393305.7.peg.4429